Pathway: Carbapenem biosynthesis - Burkholderia cepacia GG4
KEGG pathway bct00332
Organism: Burkholderia cepacia GG4 (Prokaryotes > Bacteria > Betaproteobacteria > Burkholderia)
Genes are placed on KEGG's reference pathway by orthology. The organism may not use every step.
Class: Metabolism > Biosynthesis of other secondary metabolites

[Reactions]
  L-Glutamate => L-Glutamyl 5-phosphate. ATP + L-Glutamate <=> ADP + L-Glutamyl 5-phosphate (R00239, EC 2.7.2.11). Catalysed by glutamate 5-kinase: GEM_2935.
  L-Glutamyl 5-phosphate => L-Glutamate 5-semialdehyde. L-Glutamate 5-semialdehyde + Orthophosphate + NADP+ <=> L-Glutamyl 5-phosphate + NADPH + H+ (R03313, EC 1.2.1.41). Catalysed by glutamate-5-semialdehyde dehydrogenase: GEM_2864.
